Organism: Escherichia coli IHE3034
Category: Metabolic
Propagated by homology from PW000815

Description:
The biosynthesis of L-tryptophan begins with L-glutamine interacting with a chorismate through a anthranilate synthase which results in a L-glutamic acid, a pyruvic acid, a hydrogen ion and a 2-aminobenzoic acid. The aminobenzoic acid interacts with a phosphoribosyl pyrophosphate through an anthranilate synthase component II resulting in a pyrophosphate and a N-(5-phosphoribosyl)-anthranilate. The latter compound is then metabolized by an indole-3-glycerol phosphate synthase / phosphoribosylanthranilate isomerase resulting in a 1-(o-carboxyphenylamino)-1-deoxyribulose 5'-phosphate. This compound then interacts with a hydrogen ion through a indole-3-glycerol phosphate synthase / phosphoribosylanthranilate isomerase resulting in the release of carbon dioxide, a water molecule and a (1S,2R)-1-C-(indol-3-yl)glycerol 3-phosphate. The latter compound then interacts with a D-glyceraldehyde 3-phosphate and an Indole. The indole interacts with an L-serine through a tryptophan synthase, β subunit dimer resulting in a water molecule and an L-tryptophan. The metabolism of L-tryptophan starts with L-tryptophan being dehydrogenated by a tryptophanase / L-cysteine desulfhydrase resulting in the release of a hydrogen ion, an Indole and a 2-aminoacrylic acid. The latter compound is isomerized into a 2-iminopropanoate. This compound then interacts with a water molecule and a hydrogen ion spontaneously resulting in the release of an Ammonium and a pyruvic acid. The pyruvic acid then interacts with a coenzyme A through a NAD driven pyruvate dehydrogenase complex resulting in the release of a NADH, a carbon dioxide and an Acetyl-CoA

Pathway: Tryptophan Metabolism (PW415863)